De Novo Triacylglycerol Biosynthesis TG(18:2(9Z,12Z)/20:3(8Z,11Z,14Z)/22:6(4Z,7Z,10Z,13Z,16Z,19Z)) (SMP0066776, PW067786)

Organism: Mus musculus
Category: Metabolic

Description:
A triglyceride (TG, triacylglycerol, TAG, or triacylglyceride) is an ester derived from glycerol and three fatty acids. Triglycerides are the main constituents of body fat in humans and other animals, as well as vegetable fat. They are also present in the blood to enable the bidirectional transference of adipose fat and blood glucose from the liver, and are a major component of human skin oils (Wikipedia). De novo biosynthesis of triglycerides is also known as the phosphatidic acid pathway, and it is mainly associated with the liver and adipose tissue. All membrane-localized enzymes are coloured dark green in the image. First, dihydroxyacetone phosphate (or glycerone phosphate) from glycolysis is used by the cytosolic enzyme glycerol-3-phosphate dehydrogenase [NAD(+)] to synthesize sn-glycerol 3-phosphate. Second, the mitochondrial outer membrane enzyme glycerol-3-phosphate acyltransferase esterifies an acyl-group to the sn-1 position of sn-glycerol 3-phosphate to form 1-acyl-sn-glycerol 3-phosphate (lysophosphatidic acid or LPA). The next three steps are localized to the endoplasmic reticulum membrane. The enzyme 1-acyl-sn-glycerol-3-phosphate acyltransferase converts LPA into phosphatidic acid (1,2-diacyl-sn-glycerol 3-phosphate) by esterifying an acyl-group to the sn-2 position of the glycerol backbone. Next, magnesium-dependent phosphatidate phosphatase catalyzes the conversion of phosphatidic acid into diacylglycerol. Last, the enzyme diacylglycerol O-acyltransferase synthesizes triacylglycerol from diacylglycerol and a fatty acyl-CoA.

Proteins:
Diacylglycerol O-acyltransferase 1 (Dgat1, Q9Z2A7); Glycerol-3-phosphate acyltransferase 1, mitochondrial (Gpam, Q61586); Phosphatidate phosphatase LPIN1 (Lpin1, Q91ZP3); 1-acyl-sn-glycerol-3-phosphate acyltransferase beta (Agpat2, Q8K3K7); Glycerol-3-phosphate dehydrogenase [NAD(+)], cytoplasmic (Gpd1, P13707)

Metabolites:
Coenzyme A; DG(18:2(9Z,12Z)/20:3(8Z,11Z,14Z)/0:0); Dihomo-gamma-Linolenoyl-CoA; Dihydroxyacetone phosphate; Docosahexaenoyl-CoA; Glycerol 3-phosphate; Hydrogen Ion; LPA(18:2(9Z,12Z)/0:0); Linoleoyl-CoA; NAD; NADH; PA(18:2(9Z,12Z)/20:3(8Z,11Z,14Z)); Phosphate; TG(18:2(9Z,12Z)/20:3(8Z,11Z,14Z)/22:6(4Z,7Z,10Z,13Z,16Z,19Z)); Water

Steps:
1. NADH + Dihydroxyacetone phosphate + Hydrogen Ion => NAD + Glycerol 3-phosphate; enzyme: Glycerol-3-phosphate dehydrogenase [NAD(+)], cytoplasmic (Gpd1)
2. Linoleoyl-CoA + Glycerol 3-phosphate => Coenzyme A + LPA(18:2(9Z,12Z)/0:0); enzyme: Glycerol-3-phosphate acyltransferase 1, mitochondrial (Gpam)
3. Transport: LPA(18:2(9Z,12Z)/0:0) [Mitochondrial Outer Membrane] => LPA(18:2(9Z,12Z)/0:0) [Endoplasmic Reticulum Membrane]
4. LPA(18:2(9Z,12Z)/0:0) + Dihomo-gamma-Linolenoyl-CoA => Coenzyme A + PA(18:2(9Z,12Z)/20:3(8Z,11Z,14Z)); enzyme: 1-acyl-sn-glycerol-3-phosphate acyltransferase beta (Agpat2)
5. Water + PA(18:2(9Z,12Z)/20:3(8Z,11Z,14Z)) => DG(18:2(9Z,12Z)/20:3(8Z,11Z,14Z)/0:0) + Phosphate; enzyme: Phosphatidate phosphatase LPIN1 (Lpin1)
6. Docosahexaenoyl-CoA + DG(18:2(9Z,12Z)/20:3(8Z,11Z,14Z)/0:0) => Coenzyme A + TG(18:2(9Z,12Z)/20:3(8Z,11Z,14Z)/22:6(4Z,7Z,10Z,13Z,16Z,19Z)); enzyme: Diacylglycerol O-acyltransferase 1 (Dgat1)

Linked pathways:
Glycolysis via Dihydroxyacetone phosphate